One subsystem of AGORA2 Streptococcus mutans NLML1, a genome-scale metabolic model of Streptococcus mutans NLML1, version 2.01: 19 reactions and 12 genes.

- Maltose + maltotriose => D-glucose + Maltotetraose in the cytosol. Amylomaltase (maltotriose) (EC 2.4.1.25), encoded by SMU89_RS03895.
- H2O + alpha-Methyl-D-glucoside <=> D-glucose + methanol in the cytosol. beta-glucosidase (methyl-alpha-D-glucoside) (EC 3.2.1.21), encoded by SMU89_RS07935.
- H2O + beta-Methylglucoside <=> D-glucose + methanol in the cytosol. beta-glucosidase (EC 3.2.1.21), encoded by SMU89_RS07935.
- 2 Sucrose <=> 1F-beta-D-Fructosylsucrose + D-glucose in the cytosol. Sucrose:sucrose 1F-beta-D-fructosyltransferase, encoded by SMU89_RS00730 or WP_002275623.1.
- Maltose + Maltotetraose => D-glucose + maltopentaose in the cytosol. Amylomaltase (maltotetraose) (EC 2.4.1.25), encoded by SMU89_RS03895.
- Maltose + maltopentaose => D-glucose + Maltohexaose in the cytosol. Amylomaltase (maltopentaose) (EC 2.4.1.25), encoded by SMU89_RS03895.
- Maltose + Maltohexaose => D-glucose + maltoheptaose in the cytosol. Amylomaltase (maltohexaose) (EC 2.4.1.25), encoded by SMU89_RS03895.
- maltoheptaose + phosphate <=> D-Glucose 1-phosphate + Maltohexaose in the cytosol. Maltodextrin phosphorylase (maltoheptaose) (EC 2.4.1.1), encoded by SMU89_RS03900.
- 3-Phospho-D-glyceroyl phosphate + D-Glucose 1-phosphate <=> 3-Phospho-D-glycerate + Alpha-D-Glucose 1,6-bisphosphate in the cytosol. 3 phospho D glyceroyl phosphate alpha D glucose 1 phosphate 6 phosphotransferase, encoded by SMU89_RS08970.
- maltopentaose + phosphate <=> D-Glucose 1-phosphate + Maltotetraose in the cytosol. Maltodextrin phosphorylase (maltopentaose) (EC 2.4.1.1), encoded by SMU89_RS03900.
- Maltohexaose + phosphate <=> D-Glucose 1-phosphate + maltopentaose in the cytosol. Maltodextrin phosphorylase (maltohexaose) (EC 2.4.1.1), encoded by SMU89_RS03900.
- 8 H2O + starch, structure 1 (1,6-{7[1,4-Glc], 4[1,4-Glc]}) => 8 D-glucose + starch, structure 2 (1,6-{2[1,4-Glc], [1,4-Glc]}) in the extracellular space. Alpha-Amylase, Extracellular (Strch1 -> Strch2), no gene assigned.
- H2O + starch, structure 2 (1,6-{2[1,4-Glc], [1,4-Glc]}) => D-glucose + Maltose in the extracellular space. Oligo-1, 6-Glucosidase (Strch2 ->Strch3), Extracellular, no gene assigned.
- cellobiose + H2O => 2 D-glucose in the cytosol. 1,4-beta-D-Glucan glucohydrolase (EC 3.2.1.21), encoded by SMU89_RS07935.
- H2O + Sucrose 6-phosphate => D-Fructose + D-Glucose 6-phosphate in the cytosol. beta-fructofuranosidase (EC 3.2.1.26), encoded by SMU89_RS04570.
- ADP alpha-D-glucoside(2-) => ADP + Glycogen + H+ in the cytosol. glycogen synthase (ADPGlc) (EC 2.4.1.21), encoded by SMU89_RS03425.
- Glycogen + phosphate => D-Glucose 1-phosphate in the cytosol. glycogen phosphorylase, encoded by SMU89_RS03900 or (WP_002268100.1 or SMU89_RS03430 or WP_002301624.1).
- H2O + Maltose 6-phosphate => D-Glucose 6-phosphate + D-glucose in the cytosol. maltose-6-phosphate hydrolase (EC 3.2.1.122), no gene assigned.
- H2O + alpha,alpha-Trehalose 6-phosphate => D-Glucose 6-phosphate + D-glucose in the cytosol. trehalose-6-phosphate hydrolase (EC 3.2.1.93), encoded by SMU89_RS02305.

Genes: SMU89_RS03895, SMU89_RS07935, SMU89_RS04570, SMU89_RS08970, SMU89_RS03900, WP_002268100.1, SMU89_RS03430, WP_002301624.1, SMU89_RS03425, SMU89_RS00730, WP_002275623.1, SMU89_RS02305

Subsystem: Starch and sucrose metabolism